Flagellar assembly - Klebsiella michiganensis KCTC 1686
KEGG pathway kox02040
Organism: Klebsiella michiganensis KCTC 1686 (Prokaryotes > Bacteria > Enterobacteria > Klebsiella)
Projected from a reference pathway through KEGG orthologs, so not all of it need apply to this organism.
Class: Cellular Processes > Cell motility

## Genes
  KOX_24140: cystine transporter subunit [K02424]
  KOX_18660: Putative amino-acid ABC transporter, periplasmic amino acid-binding protein [K02424]
  KOX_03135: RNA polymerase sigma factor RpoD [K03086]
  KOX_03815: RNA polymerase factor sigma-54 [K03092]
